Nitrosococcus oceani ATCC 19707 SEED model (ModelSEED/ProjectNotebooks): Branched-Chain Amino Acid Biosynthesis
Organism: Nitrosococcus oceani ATCC 19707
15 reactions and 10 genes.

1. L-Valine:NAD+ oxidoreductase(deaminating), EC 1.4.1.9
   H2O + NAD + L-Valine <-> NADH + NH3 + H+ + 3-Methyl-2-oxobutanoate  (cytosol)
   Genes: peg.1940

2. 3-Carboxy-3-hydroxy-4-methylpentanoate 3-methyl-2-oxobutanoate-lyase, EC 2.3.3.13
   H2O + Acetyl-CoA + 3-Methyl-2-oxobutanoate -> CoA + H+ + 2-Isopropylmalate  (cytosol)
   Genes: peg.2136

3. 2-Isopropylmalate hydro-lyase, EC 4.2.1.33
   2-Isopropylmalate <-> H2O + 2-Isopropylmaleate  (cytosol)
   Genes: peg.1856 or peg.60

4. 3-Isopropylmalate hydro-lyase, EC 4.2.1.33
   3-Isopropylmalate <-> H2O + 2-Isopropylmaleate  (cytosol)
   Genes: peg.1856 and peg.60

5. 3-Isopropylmalate:NAD+ oxidoreductase, EC 1.1.1.85
   NAD + 3-Isopropylmalate <-> NADH + H+ + 2-isopropyl-3-oxosuccinate  (cytosol)
   Genes: peg.61

6. L-Isoleucine:NAD+ oxidoreductase(deaminating), EC 1.4.1.9
   H2O + NAD + L-Isoleucine <-> NADH + NH3 + H+ + 3MOP  (cytosol)
   Genes: peg.1940

7. (R)-2,3-Dihydroxy-3-methylpentanoate:NADP+ oxidoreductase, EC 1.1.1.86
   NADP + 2,3-Dihydroxy-3-methylvalerate <-> NADPH + H+ + (R)-3-Hydroxy-3-methyl-2-oxopentanoate  (cytosol)
   Genes: peg.2138

8. (S)-2-Aceto-2-hydroxybutanoate:NADP+ oxidoreductase (isomerizing), EC 1.1.1.86
   2-Aceto-2-hydroxybutanoate <-> (R)-3-Hydroxy-3-methyl-2-oxopentanoate  (cytosol)
   Genes: peg.2138

9. 2-Acetolactate methylmutase, EC 5.4.99.3
   ALCTT <-> 2-Oxo-3-hydroxyisovalerate  (cytosol)
   Genes: peg.2138

10. (R)-2,3-Dihydroxy-3-methylbutanoate:NADP+ oxidoreductase, EC 1.1.1.86
   NADP + 2,3-Dihydroxy-isovalerate <-> NADPH + H+ + 2-Oxo-3-hydroxyisovalerate  (cytosol)
   Genes: peg.2138

11. L-threonine ammonia-lyase, EC 4.3.1.19
   L-Threonine -> NH3 + 2-Oxobutyrate  (cytosol)
   Genes: peg.2530

12. (S)-2-Aceto-2-hydroxybutanoate pyruvate-lyase (carboxylating), EC 2.2.1.6
   2-Oxobutyrate + 2-Hydroxyethyl-ThPP <-> TPP + 2-Aceto-2-hydroxybutanoate  (cytosol)
   Genes: peg.2139 and peg.2140

13. 2-Acetolactate pyruvate-lyase (carboxylating), EC 2.2.1.6
   TPP + ALCTT <-> Pyruvate + 2-Hydroxyethyl-ThPP  (cytosol)
   Genes: peg.2139 and peg.2140

14. 2,3-Dihydroxy-3-methylbutanoate hydro-lyase, EC 4.2.1.9
   2,3-Dihydroxy-isovalerate -> H2O + 3-Methyl-2-oxobutanoate  (cytosol)
   Genes: peg.2331

15. (R)-2,3-Dihydroxy-3-methylpentanoate hydro-lyase, EC 4.2.1.9
   2,3-Dihydroxy-3-methylvalerate -> H2O + 3MOP  (cytosol)
   Genes: peg.2331

Genes: peg.1940, peg.2139, peg.2140, peg.1856, peg.60, peg.61, peg.2136, peg.2138, peg.2530, peg.2331